# Biosynthesis of nucleotide sugars - Chlamydia trachomatis D/UW-3/CX
KEGG pathway ctr01250
Organism: Chlamydia trachomatis D/UW-3/CX (Prokaryotes > Bacteria > Chlamydiota > Chlamydia)
Derived from the reference map by orthology, which does not show that the pathway is active here.
Class: Pathway map

## UDP-MurNAc biosynthesis, Fru-6P => UDP-MurNAc (module M00995, partly present)
1. D-Fructose 6-phosphate => D-Glucosamine 6-phosphate. L-Glutamine + D-Fructose 6-phosphate <=> L-Glutamate + D-Glucosamine 6-phosphate (R00768, EC 2.6.1.16). Catalysed by glutamine---fructose-6-phosphate transaminase (isomerizing): glmS (CT_816).
2. D-Glucosamine 6-phosphate => alpha-D-Glucosamine 1-phosphate. alpha-D-Glucosamine 1-phosphate <=> D-Glucosamine 6-phosphate (R02060, EC 5.4.2.10). Catalysed by phosphoglucosamine mutase: mrsA_2 (CT_815).
3. alpha-D-Glucosamine 1-phosphate => N-Acetyl-alpha-D-glucosamine 1-phosphate. Reaction R05332. No gene is listed for this step.
4. N-Acetyl-alpha-D-glucosamine 1-phosphate => UDP-N-acetyl-alpha-D-glucosamine. UTP + N-Acetyl-alpha-D-glucosamine 1-phosphate <=> Diphosphate + UDP-N-acetyl-alpha-D-glucosamine (R00416, EC 2.7.7.23). Catalysed by UDP-N-acetylglucosamine/UDP-N-acetylgalactosamine diphosphorylase: CT_715.
5. UDP-N-acetyl-alpha-D-glucosamine => UDP-N-acetyl-3-(1-carboxyvinyl)-D-glucosamine. Phosphoenolpyruvate + UDP-N-acetyl-alpha-D-glucosamine <=> UDP-N-acetyl-3-(1-carboxyvinyl)-D-glucosamine + Orthophosphate (R00660, EC 2.5.1.7). Catalysed by UDP-N-acetylglucosamine 1-carboxyvinyltransferase: murA (CT_455).
6. UDP-N-acetyl-3-(1-carboxyvinyl)-D-glucosamine => UDP-N-acetylmuramate. UDP-N-acetylmuramate + NAD+ <=> UDP-N-acetyl-3-(1-carboxyvinyl)-D-glucosamine + NADH + H+ (R03191, EC 1.3.1.98). Catalysed by UDP-N-acetylmuramate dehydrogenase: murB (CT_831). Alternatively: UDP-N-acetylmuramate + NADP+ <=> UDP-N-acetyl-3-(1-carboxyvinyl)-D-glucosamine + NADPH + H+ (R03192, EC 1.3.1.98). Catalysed by UDP-N-acetylmuramate dehydrogenase: murB.

## CMP-KDO biosynthesis, ribulose-5P => CMP-KDO (module M00063, partly present)
1. D-Ribulose 5-phosphate => D-Arabinose 5-phosphate. D-Arabinose 5-phosphate <=> D-Ribulose 5-phosphate (R01530, EC 5.3.1.13). Catalysed by arabinose-5-phosphate isomerase: yrbH (CT_399).
2. D-Arabinose 5-phosphate => 3-Deoxy-D-manno-octulosonate 8-phosphate. 3-Deoxy-D-manno-octulosonate 8-phosphate + Orthophosphate <=> Phosphoenolpyruvate + D-Arabinose 5-phosphate + H2O (R03254, EC 2.5.1.55). Catalysed by 2-dehydro-3-deoxyphosphooctonate aldolase (KDO 8-P synthase): kdsA (CT_655).
3. 3-Deoxy-D-manno-octulosonate 8-phosphate => 3-Deoxy-D-manno-octulosonate. Reaction R03350. No gene is listed for this step.
4. 3-Deoxy-D-manno-octulosonate => CMP-3-deoxy-D-manno-octulosonate. CTP + 3-Deoxy-D-manno-octulosonate <=> Diphosphate + CMP-3-deoxy-D-manno-octulosonate (R03351, EC 2.7.7.38). Catalysed by 3-deoxy-manno-octulosonate cytidylyltransferase (CMP-KDO synthetase): kdsB (CT_182).

## Further reactions
  D-Mannose 6-phosphate <=> D-Mannose 1-phosphate (R01818, EC 5.4.2.8). Catalysed by phosphomannomutase: mrsA_1 (CT_295).
  N-Acetyl-alpha-D-galactosamine 1-phosphate => UDP-N-acetyl-D-galactosamine. UTP + N-Acetyl-alpha-D-galactosamine 1-phosphate <=> Diphosphate + UDP-N-acetyl-D-galactosamine (R10183, EC 2.7.7.83). Catalysed by UDP-N-acetylglucosamine/UDP-N-acetylgalactosamine diphosphorylase: CT_715.
  D-Glucose 1-phosphate => ADP-glucose. ATP + D-Glucose 1-phosphate <=> Diphosphate + ADP-glucose (R00948, EC 2.7.7.27). Catalysed by glucose-1-phosphate adenylyltransferase: glgC (CT_489).
  alpha-D-Glucose 6-phosphate <=> D-Fructose 6-phosphate (R13199, EC 5.3.1.9). Catalysed by glucose-6-phosphate isomerase: pgi (CT_378).
